One subsystem of ixeh674 (xw685813-arch/ecixeh674), a genome-scale metabolic model of an organism or community that the file does not name: 36 reactions and 9 genes.
The model file names no subsystems; reactions are grouped by the subsystem or pathway that their identifiers have in BiGG, VMH, KEGG or MetaCyc, so a group may be only a fragment of its pathway.

1. sn-Glycero-3-phosphocholine glycerophosphohydrolase, EC 3.1.4.46, 3.1.4.2
   H2O + Glycerophosphocholine -> H+ + Glycerol-3-phosphate + Choline  (cytosol)
   Genes: Ethha_0915

2. sn-Glycerol-3-phosphate:NAD+ 2-oxidoreductase, EC 1.1.1.94, 1.1.1.8
   NAD + Glycerol-3-phosphate <-> NADH + H+ + Glycerone-phosphate  (cytosol)
   Genes: Ethha_1156

3. sn-Glycerol-3-phosphate:NADP+ 2-oxidoreductase, EC 1.1.1.94
   NADP + Glycerol-3-phosphate <-> NADPH + H+ + Glycerone-phosphate  (cytosol)
   Genes: Ethha_1156

4. Glycerophosphodiester phosphodiesterase (Glycerophosphoserine), EC 3.1.4.46
   H2O + Glycerophosphoserine <-> L-Serine + H+ + Glycerol-3-phosphate  (cytosol)
   Genes: Ethha_0915

5. Phosphatidylserine syntase (n-C18:0), EC 2.7.8.8
   L-Serine + CDP-1,2-dioctadecanoylglycerol -> CMP + 2 H+ + phosphatidylserine dioctadecanoyl  (cytosol)
   Genes: Ethha_1298

6. Phosphatidylserine decarboxylase (n-C18:0), EC 4.1.1.65
   2 H+ + phosphatidylserine dioctadecanoyl -> CO2 + phosphatidylethanolamine dioctadecanoyl  (cytosol)

7. glycerol-3-phosphate acyltransferase (C12:0), EC 2.3.1.15
   Glycerol-3-phosphate + Dodecanoyl-ACP -> ACP + 1-dodecanoyl-sn-glycerol 3-phosphate  (cytosol)
   Genes: Ethha_0316 and Ethha_2643

8. glycerol-3-phosphate acyltransferase (C14:1), EC 2.3.1.15
   2 H+ + Glycerol-3-phosphate + Tetradecenoyl-ACP -> ACP + 1-tetradec-7-enoyl-sn-glycerol 3-phosphate  (cytosol)
   Genes: Ethha_0316 and Ethha_2643

9. glycerol-3-phosphate acyltransferase (C16:0), EC 2.3.1.15
   2 H+ + Glycerol-3-phosphate + Palmitoyl-ACP -> ACP + 1-hexadecanoyl-sn-glycerol 3-phosphate  (cytosol)
   Genes: Ethha_0316 and Ethha_2643

10. CTP:sn-glycerol-3-phosphate cytidylyltransferase, EC 2.7.7.39
   CTP + Glycerol-3-phosphate -> PPi + CDPglycerol  (cytosol)

11. Phosphatidylglycerol synthase (n-C12:0), EC 2.7.8.5
   Glycerol-3-phosphate + CDP-1,2-didodecanoylglycerol <-> CMP + Phosphatidylglycerophosphate didodecanoyl  (cytosol)
   Genes: Ethha_1977

12. Phosphatidylglycerol synthase (n-C14:0), EC 2.7.8.5
   Glycerol-3-phosphate + CDP-1,2-ditetradecanoylglycerol <-> CMP + Phosphatidylglycerophosphate ditetradecanoyl  (cytosol)
   Genes: Ethha_1977

13. Phosphatidylglycerol synthase (n-C14:1), EC 2.7.8.5
   Glycerol-3-phosphate + CDP-1,2-ditetradec-7-enoylglycerol <-> CMP + Phosphatidylglycerophosphate ditetradec-7-enoyl  (cytosol)
   Genes: Ethha_1977

14. Phosphatidylglycerol synthase (n-C16:0), EC 2.7.8.5
   Glycerol-3-phosphate + CDP-1,2-dihexadecanoylglycerol <-> CMP + Phosphatidylglycerophosphate dihexadecanoyl  (cytosol)
   Genes: Ethha_1977

15. Phosphatidylglycerol synthase (n-C16:1), EC 2.7.8.5
   Glycerol-3-phosphate + CDP-1,2-dihexadec-9-enoylglycerol <-> CMP + Phosphatidylglycerophosphate dihexadec-9-enoyl  (cytosol)
   Genes: Ethha_1977

16. Phosphatidylglycerol synthase (n-C18:0), EC 2.7.8.5
   Glycerol-3-phosphate + CDP-1,2-dioctadecanoylglycerol <-> CMP + Phosphatidylglycerophosphate dioctadecanoyl  (cytosol)
   Genes: Ethha_1977

17. phosphatidylglycerol phosphate phosphatase (n-C18:0), EC 3.1.3.27
   H2O + Phosphatidylglycerophosphate dioctadecanoyl -> Phosphate + H+ + Phosphatidylglycerol dioctadecanoyl  (cytosol)

18. Phosphatidylglycerol synthase (n-C18:1), EC 2.7.8.5
   Glycerol-3-phosphate + CDP-1,2-dioctadec-11-enoylglycerol <-> CMP + Phosphatidylglycerophosphate dioctadec-11-enoyl  (cytosol)
   Genes: Ethha_1977

19. sn-Glycero-3-phosphoethanolamine glycerophosphohydrolase, EC 3.1.4.46, 3.1.4.2
   H2O + Glycerophosphoethanolamine -> H+ + Glycerol-3-phosphate + Aminoethanol  (cytosol)
   Genes: Ethha_0915

20. Glycerophosphodiester phosphodiesterase (Glycerophosphoglycerol), EC 3.1.4.46
   H2O + Glycerophosphoglycerol -> H+ + Glycerol-3-phosphate + Glycerol  (cytosol)
   Genes: Ethha_0915

21. 1-tetradecanoyl-sn-glycerol 3-phosphate O-acyltransferase (n-C14:0), EC 2.3.1.51
   H+ + Myristoyl-ACP + 1-tetradecanoyl-sn-glycerol 3-phosphate -> ACP + 1,2-ditetradecanoyl-sn-glycerol 3-phosphate  (cytosol)
   Genes: Ethha_1459

22. CDP-diacylglycerol synthetase (n-C14:0), EC 2.7.7.41
   CTP + 1,2-ditetradecanoyl-sn-glycerol 3-phosphate -> PPi + H+ + CDP-1,2-ditetradecanoylglycerol  (cytosol)
   Genes: Ethha_1620

23. 1-octadec-7-enoyl-sn-glycerol 3-phosphate O-acyltransferase (n-C18:1), EC 2.3.1.51
   H+ + Octadecenoyl-ACP + 1-octadec-11-enoyl-sn-glycerol 3-phosphate -> ACP + 1,2-dioctadec-11-enoyl-sn-glycerol 3-phosphate  (cytosol)
   Genes: Ethha_1459

24. diacylglycerol kinase (n-C18:1), EC 2.7.1.107
   ATP + 1,2-Diacyl-sn-glycerol dioctadec-11-enoyl <-> ADP + 1,2-dioctadec-11-enoyl-sn-glycerol 3-phosphate  (cytosol)
   Genes: Ethha_1190

25. CDP-diacylglycerol synthetase (n-C18:1), EC 2.7.7.41
   CTP + 1,2-dioctadec-11-enoyl-sn-glycerol 3-phosphate -> PPi + H+ + CDP-1,2-dioctadec-11-enoylglycerol  (cytosol)
   Genes: Ethha_1620

26. diacylglycerol kinase (n-C12:0), EC 2.7.1.107
   ATP + 1,2-Diacyl-sn-glycerol didodecanoyl -> ADP + 1,2-didodecanoyl-sn-glycerol 3-phosphate  (cytosol)
   Genes: Ethha_1190

27. CDP-diacylglycerol synthetase (n-C12:0), EC 2.7.7.41
   CTP + 1,2-didodecanoyl-sn-glycerol 3-phosphate -> PPi + H+ + CDP-1,2-didodecanoylglycerol  (cytosol)
   Genes: Ethha_1620

28. diacylglycerol kinase (n-C14:0), EC 2.7.1.107
   ATP + 1,2-Diacyl-sn-glycerol ditetradecanoyl -> ADP + 1,2-ditetradecanoyl-sn-glycerol 3-phosphate  (cytosol)
   Genes: Ethha_1190

29. diacylglycerol kinase (n-C14:1), EC 2.7.1.107
   ATP + 1,2-Diacyl-sn-glycerol ditetradec-7-enoyl -> ADP + 1,2-ditetradec-7-enoyl-sn-glycerol 3-phosphate  (cytosol)
   Genes: Ethha_1190

30. CDP-diacylglycerol synthetase (n-C14:1), EC 2.7.7.41
   CTP + 1,2-ditetradec-7-enoyl-sn-glycerol 3-phosphate -> PPi + H+ + CDP-1,2-ditetradec-7-enoylglycerol  (cytosol)
   Genes: Ethha_1620

31. diacylglycerol kinase (n-C16:0), EC 2.7.1.107
   ATP + 1,2-Diacyl-sn-glycerol dihexadecanoyl -> ADP + 1,2-dihexadecanoyl-sn-glycerol 3-phosphate  (cytosol)
   Genes: Ethha_1190

32. CDP-diacylglycerol synthetase (n-C16:0), EC 2.7.7.41
   CTP + 1,2-dihexadecanoyl-sn-glycerol 3-phosphate -> PPi + H+ + CDP-1,2-dihexadecanoylglycerol  (cytosol)
   Genes: Ethha_1620

33. diacylglycerol kinase (n-C16:1), EC 2.7.1.107
   ATP + 1,2-Diacyl-sn-glycerol dihexadec-9-enoyl -> ADP + 1,2-dihexadec-9-enoyl-sn-glycerol 3-phosphate  (cytosol)
   Genes: Ethha_1190

34. CDP-diacylglycerol synthetase (n-C16:1), EC 2.7.7.41
   CTP + 1,2-dihexadec-9-enoyl-sn-glycerol 3-phosphate -> PPi + H+ + CDP-1,2-dihexadec-9-enoylglycerol  (cytosol)
   Genes: Ethha_1620

35. diacylglycerol kinase (n-C18:0), EC 2.7.1.107
   ATP + 1,2-Diacyl-sn-glycerol dioctadecanoyl -> ADP + 1,2-dioctadecanoyl-sn-glycerol 3-phosphate  (cytosol)
   Genes: Ethha_1190

36. CDP-diacylglycerol synthetase (n-C18:0), EC 2.7.7.41
   CTP + 1,2-dioctadecanoyl-sn-glycerol 3-phosphate -> PPi + H+ + CDP-1,2-dioctadecanoylglycerol  (cytosol)
   Genes: Ethha_1620

Genes: Ethha_1156, Ethha_0915, Ethha_1459, Ethha_1190, Ethha_1620, Ethha_0316, Ethha_2643, Ethha_1977, Ethha_1298

Subsystem: Glycerophospholipid metabolism